# Cardiolipin Biosynthesis CL(i-13:0/a-13:0/i-18:0/i-17:0)[rac] (SMP0408991)

Organism: Mus musculus
Category: Metabolite Pathway / Metabolic

## Summary
Cardiolipin (CL) is an important component of the inner mitochondrial membrane where it constitutes about 20% of the total lipid composition. It is essential for the optimal function of numerous enzymes that are involved in mitochondrial energy metabolism (Wikipedia). Cardiolipin biosynthesis occurs mainly in the mitochondria, but there also exists an alternative synthesis route for CDP-diacylglycerol that takes place in the endoplasmic reticulum. This second route may supplement this pathway. All membrane-localized enzymes are coloured dark green in the image. First, dihydroxyacetone phosphate (or glycerone phosphate) from glycolysis is used by the cytosolic enzyme glycerol-3-phosphate dehydrogenase [NAD(+)] to synthesize sn-glycerol 3-phosphate. Second, the mitochondrial outer membrane enzyme glycerol-3-phosphate acyltransferase esterifies an acyl-group to the sn-1 position of sn-glycerol 3-phosphate to form 1-acyl-sn-glycerol 3-phosphate (lysophosphatidic acid or LPA). Third, the enzyme 1-acyl-sn-glycerol-3-phosphate acyltransferase converts LPA into phosphatidic acid (PA or 1,2-diacyl-sn-glycerol 3-phosphate) by esterifying an acyl-group to the sn-2 position of the glycerol backbone. PA is then transferred to the inner mitochondrial membrane to continue cardiolipin synthesis. Fourth, magnesium-dependent phosphatidate cytidylyltransferase catalyzes the conversion of PA into CDP-diacylglycerol. Fifth, CDP-diacylglycerol--glycerol-3-phosphate 3-phosphatidyltransferase synthesizes phosphatidylglycerophosphate (PGP). Sixth, phosphatidylglycerophosphatase and protein-tyrosine phosphatase dephosphorylates PGP to form phosphatidylglycerol (PG). Last, cardiolipin synthase catalyzes the synthesis of cardiolipin by transferring a phosphatidyl group from a second CDP-diacylglycerol to PG. It requires a divalent metal cation cofactor.

## Reactions among these elements
1. Dihydroxyacetone phosphate + NADH => Glycerol 3-phosphate + NAD; enzyme: Glycerol-3-phosphate dehydrogenase [NAD(+)], cytoplasmic (Gpd1)
2. Isotridecanoyl-CoA + Glycerol 3-phosphate => Coenzyme A + LysoPA(i-13:0/0:0); enzyme: Glycerol-3-phosphate acyltransferase
3. LysoPA(i-13:0/0:0) + Anteisotridecanoyl-CoA => PA(i-13:0/a-13:0) + Coenzyme A; enzyme: 1-Acyl-sn-glycerol-3-phosphate acyltransferase epsilon
4. Cytidine triphosphate + PA(i-13:0/a-13:0) => Pyrophosphate + CDP-DG(i-13:0/a-13:0); enzyme: Phosphatidate cytidylyltransferase 2
5. CDP-DG(i-13:0/a-13:0) + Glycerol 3-phosphate => PGP(i-13:0/a-13:0) + Cytidine monophosphate; enzyme: CDP-diacylglycerol--glycerol-3-phosphate 3-phosphatidyltransferase, mitochondrial

## Proteins
Glycerol-3-phosphate dehydrogenase [NAD(+)], cytoplasmic (Gpd1, P13707); Glycerol-3-phosphate dehydrogenase [NAD(+)], cytoplasmic (Gpd1, Q5DTS5); 1-Acyl-sn-glycerol-3-phosphate acyltransferase epsilon (Agpat5, Q9D1E8); 1-acyl-sn-glycerol-3-phosphate acyltransferase epsilon (Agpat5, Q8CGN6); Phosphatidate cytidylyltransferase 2 (Cds2, Q99L43); Phosphatidate cytidylyltransferase 2 (Cds2, Q6NSU1); CDP-diacylglycerol--glycerol-3-phosphate 3-phosphatidyltransferase, mitochondrial (Pgs1, Q8BHF7); CDP-diacylglycerol--glycerol-3-phosphate 3-phosphatidyltransferase, mitochondrial (Pgs1, Q8R4R7); Phosphatidylglycerophosphatase and protein-tyrosine phosphatase 1 (Ptpmt1, Q66GT5); Phosphatidylglycerophosphatase and protein-tyrosine phosphatase 1 (Ptpmt1, Q9D622); Glycerol-3-phosphate acyltransferase; Cardiolipin synthase

## Genes in the diagram
Gpam, Crls1

## Metabolites
Anteisotridecanoyl-CoA; CDP-DG(i-13:0/a-13:0); CDP-DG(i-18:0/i-17:0); Coenzyme A; Cytidine monophosphate; Cytidine triphosphate; Dihydroxyacetone phosphate; Glycerol 3-phosphate; Hydrogen Ion; Isotridecanoyl-CoA; LysoPA(i-13:0/0:0); NAD; NADH; PA(i-13:0/a-13:0); PG(16:0/16:0); PGP(i-13:0/a-13:0); Phosphate; Pyrophosphate; Water

## References
PMID 3027100, PMID 3755721, PMID 3015943, PMID 1721057, PMID 16682971, PMID 16141072